One subsystem of bigg_universe (cdanielmachado/carveme), a genome-scale metabolic model of an organism or community that the file does not name: 189 reactions.
The model file names no subsystems; reactions are grouped by the subsystem or pathway that their identifiers have in BiGG, VMH, KEGG or MetaCyc, so a group may be only a fragment of its pathway.

1. 3-oxoacyl-[acyl-carrier-protein] reductase (n-C4:0), EC 1.1.1.100
   Acetoacetyl-ACP + H+ + NADPH <-> (3R)-3-Hydroxyacyl-[acyl-carrier protein] + NADP+  (cytosol)

2. 3-hydroxyacyl-[acyl-carrier-protein] dehydratase (n-C4:0), EC 4.2.1.58
   (3R)-3-Hydroxyacyl-[acyl-carrier protein] <-> But-2-enoyl-[acyl-carrier protein] + H2O  (cytosol)

3. Enoyl-[acyl-carrier-protein] reductase (NADH) (n-C4:0), EC 2.3.1.-
   But-2-enoyl-[acyl-carrier protein] + H+ + NADH <-> Butyryl-ACP (n-C4:0ACP) + NAD+  (cytosol)

4. 3-oxoacyl-[acyl-carrier-protein] synthase (n-C6:0), EC 2.3.1.86
   Butyryl-ACP (n-C4:0ACP) + H+ + Malonyl-[acyl-carrier protein] <-> 3-Oxohexanoyl-[acyl-carrier protein] + Acyl carrier protein + CO2  (cytosol)

5. 3-oxoacyl-[acyl-carrier-protein] reductase (n-C6:0), EC 1.1.1.100, 2.3.1.-, 2.3.1.85, 2.3.1.86
   3-Oxohexanoyl-[acyl-carrier protein] + H+ + NADPH <-> (R)-3-Hydroxyhexanoyl-[acyl-carrier protein] + NADP+  (cytosol)

6. 3-hydroxyacyl-[acyl-carrier-protein] dehydratase (n-C6:0), EC 2.3.1.-, 2.3.1.85, 2.3.1.86, 4.2.1.58, 4.2.1.59
   (R)-3-Hydroxyhexanoyl-[acyl-carrier protein] <-> H2O + Trans-Hex-2-enoyl-[acyl-carrier protein]  (cytosol)

7. Enoyl-[acyl-carrier-protein] reductase (NADH) (n-C6:0), EC 2.3.1.-
   H+ + NADH + Trans-Hex-2-enoyl-[acyl-carrier protein] <-> Hexanoyl-ACP (n-C6:0ACP) + NAD+  (cytosol)

8. 3-oxoacyl-[acyl-carrier-protein] synthase (n-C8:0), EC 2.3.1.86
   H+ + Hexanoyl-ACP (n-C6:0ACP) + Malonyl-[acyl-carrier protein] <-> 3-Oxooctanoyl-[acyl-carrier protein] + Acyl carrier protein + CO2  (cytosol)

9. 3-oxoacyl-[acyl-carrier-protein] reductase (n-C8:0), EC 1.1.1.100, 2.3.1.-, 2.3.1.85, 2.3.1.86
   3-Oxooctanoyl-[acyl-carrier protein] + H+ + NADPH <-> (R)-3-Hydroxyoctanoyl-[acyl-carrier protein] + NADP+  (cytosol)

10. 3-hydroxyacyl-[acyl-carrier-protein] dehydratase (n-C8:0), EC 2.3.1.-, 2.3.1.85, 2.3.1.86, 4.2.1.58, 4.2.1.59, 4.2.1.61
   (R)-3-Hydroxyoctanoyl-[acyl-carrier protein] <-> H2O + Trans-Oct-2-enoyl-[acyl-carrier protein]  (cytosol)

11. Enoyl-[acyl-carrier-protein] reductase (NADH) (n-C8:0), EC 2.3.1.-
   H+ + NADH + Trans-Oct-2-enoyl-[acyl-carrier protein] <-> NAD+ + Octanoyl-ACP (n-C8:0ACP)  (cytosol)

12. 3-oxoacyl-[acyl-carrier-protein] synthase (n-C10:0), EC 2.3.1.86
   H+ + Malonyl-[acyl-carrier protein] + Octanoyl-ACP (n-C8:0ACP) <-> 3-Oxodecanoyl-[acyl-carrier protein] + Acyl carrier protein + CO2  (cytosol)

13. 3-oxoacyl-[acyl-carrier-protein] reductase (n-C10:0), EC 1.1.1.100, 2.3.1.-, 2.3.1.85, 2.3.1.86
   3-Oxodecanoyl-[acyl-carrier protein] + H+ + NADPH <-> (R)-3-Hydroxydecanoyl-[acyl-carrier protein] + NADP+  (cytosol)

14. 3-hydroxyacyl-[acyl-carrier-protein] dehydratase (n-C10:0), EC 2.3.1.-, 2.3.1.85, 2.3.1.86, 4.2.1.58, 4.2.1.59, 4.2.1.60, 4.2.1.61
   (R)-3-Hydroxydecanoyl-[acyl-carrier protein] <-> H2O + Trans-Dec-2-enoyl-[acyl-carrier protein]  (cytosol)

15. Enoyl-[acyl-carrier-protein] reductase (NADH) (n-C10:0), EC 2.3.1.-
   H+ + NADH + Trans-Dec-2-enoyl-[acyl-carrier protein] <-> Decanoyl-ACP (n-C10:0ACP) + NAD+  (cytosol)

16. 3-oxoacyl-[acyl-carrier-protein] synthase (n-C12:0), EC 2.3.1.86
   Decanoyl-ACP (n-C10:0ACP) + H+ + Malonyl-[acyl-carrier protein] <-> 3-Oxododecanoyl-[acyl-carrier protein] + Acyl carrier protein + CO2  (cytosol)

17. 3-oxoacyl-[acyl-carrier-protein] reductase (n-C12:0), EC 1.1.1.100, 2.3.1.-, 2.3.1.85, 2.3.1.86
   3-Oxododecanoyl-[acyl-carrier protein] + H+ + NADPH <-> (R)-3-Hydroxydodecanoyl-[acyl-carrier protein] + NADP+  (cytosol)

18. 3-hydroxyacyl-[acyl-carrier-protein] dehydratase (n-C12:0), EC 2.3.1.-, 2.3.1.85, 2.3.1.86, 4.2.1.58, 4.2.1.59, 4.2.1.60, 4.2.1.61
   (R)-3-Hydroxydodecanoyl-[acyl-carrier protein] <-> H2O + Trans-Dodec-2-enoyl-[acyl-carrier protein]  (cytosol)

19. Enoyl-[acyl-carrier-protein] reductase (NADH) (n-C12:0), EC 2.3.1.-
   H+ + NADH + Trans-Dodec-2-enoyl-[acyl-carrier protein] <-> Dodecanoyl-ACP (n-C12:0ACP) + NAD+  (cytosol)

20. 3-oxoacyl-[acyl-carrier-protein] synthase (n-C14:0), EC 2.3.1.86
   Dodecanoyl-ACP (n-C12:0ACP) + H+ + Malonyl-[acyl-carrier protein] <-> 3-Oxotetradecanoyl-[acyl-carrier protein] + Acyl carrier protein + CO2  (cytosol)

21. 3-oxoacyl-[acyl-carrier-protein] reductase (n-C14:0), EC 1.1.1.100, 2.3.1.-, 2.3.1.85, 2.3.1.86
   3-Oxotetradecanoyl-[acyl-carrier protein] + H+ + NADPH <-> (R)-3-Hydroxytetradecanoyl-[acyl-carrier protein] + NADP+  (cytosol)

22. 3-hydroxyacyl-[acyl-carrier-protein] dehydratase (n-C14:0), EC 2.3.1.-, 2.3.1.85, 2.3.1.86, 4.2.1.59, 4.2.1.61
   (R)-3-Hydroxytetradecanoyl-[acyl-carrier protein] <-> H2O + Trans-Tetradec-2-enoyl-[acyl-carrier protein]  (cytosol)

23. Enoyl-[acyl-carrier-protein] reductase (NADH) (n-C14:0), EC 2.3.1.-
   H+ + NADH + Trans-Tetradec-2-enoyl-[acyl-carrier protein] <-> Myristoyl-ACP (n-C14:0ACP) + NAD+  (cytosol)

24. 3-oxoacyl-[acyl-carrier-protein] synthase (n-C16:0), EC 2.3.1.86
   H+ + Malonyl-[acyl-carrier protein] + Myristoyl-ACP (n-C14:0ACP) <-> 3-Oxohexadecanoyl-[acyl-carrier protein] + Acyl carrier protein + CO2  (cytosol)

25. 3-oxoacyl-[acyl-carrier-protein] reductase (n-C16:0), EC 1.1.1.100, 2.3.1.-, 2.3.1.85, 2.3.1.86
   3-Oxohexadecanoyl-[acyl-carrier protein] + H+ + NADPH <-> R-3-hydroxypalmitoyl-[acyl-carrier protein] + NADP+  (cytosol)

26. 3-hydroxyacyl-[acyl-carrier-protein] dehydratase (n-C16:0), EC 2.3.1.-, 2.3.1.85, 2.3.1.86, 4.2.1.59, 4.2.1.61
   R-3-hydroxypalmitoyl-[acyl-carrier protein] <-> H2O + Trans-Hexadec-2-enoyl-[acyl-carrier protein]  (cytosol)

27. Enoyl-[acyl-carrier-protein] reductase (NADH) (n-C16:0), EC 1.3.1.9
   H+ + NADH + Trans-Hexadec-2-enoyl-[acyl-carrier protein] <-> NAD+ + Palmitoyl-ACP (n-C16:0ACP)  (cytosol)

28. 3-oxoacyl-[acyl-carrier-protein] synthase (n-C18:0), EC 2.3.1.41
   H+ + Malonyl-[acyl-carrier protein] + Palmitoyl-ACP (n-C16:0ACP) <-> 3-Oxooctadecanoyl-[acyl-carrier protein] + Acyl carrier protein + CO2  (cytosol)

29. 3-oxoacyl-[acyl-carrier-protein] reductase (n-C18:0), EC 1.1.1.100
   3-Oxooctadecanoyl-[acyl-carrier protein] + H+ + NADPH <-> (R)-3-Hydroxyoctadecanoyl-[acyl-carrier protein] + NADP+  (cytosol)

30. 3-hydroxyacyl-[acyl-carrier-protein] dehydratase (n-C18:0), EC 2.3.1.-, 4.2.1.-, 4.2.1.61
   (R)-3-Hydroxyoctadecanoyl-[acyl-carrier protein] <-> H2O + Trans-octadec-2-enoyl-[acyl-carrier protein]  (cytosol)

31. Enoyl-[acyl-carrier-protein] reductase (NADH) (n-C18:0), EC 1.3.1.9
   H+ + NADH + Trans-octadec-2-enoyl-[acyl-carrier protein] <-> NAD+ + Octadecanoyl-ACP (n-C18:0ACP)  (cytosol)

32. Acyl-[acyl-carrier-protein] synthetase  (n-C18:0), EC 6.2.1.20
   Acyl carrier protein + ATP + Octadecanoate (n-C18:0) <-> AMP + Octadecanoyl-ACP (n-C18:0ACP) + Diphosphate  (cytosol)

33. Enoyl-[acyl-carrier-protein] reductase (NADPH) (n-C18:0), EC 1.3.1.10
   H+ + NADPH + Trans-octadec-2-enoyl-[acyl-carrier protein] <-> NADP+ + Octadecanoyl-ACP (n-C18:0ACP)  (cytosol)

34. 3-oxoacyl-[acyl-carrier-protein] synthase (n-C12:1), EC 2.3.1.41
   Cis-dec-3-enoyl-[acyl-carrier protein] (n-C10:1) + H+ + Malonyl-[acyl-carrier protein] <-> 3-oxo-cis-dodec-5-enoyl-[acyl-carrier protein] + Acyl carrier protein + CO2  (cytosol)

35. 3-oxoacyl-[acyl-carrier-protein] reductase (n-C12:1), EC 1.1.1.100
   3-oxo-cis-dodec-5-enoyl-[acyl-carrier protein] + H+ + NADPH <-> (R)-3-hydroxy-cis-dodec-5-enoyl-[acyl-carrier protein] + NADP+  (cytosol)

36. 3-hydroxyacyl-[acyl-carrier-protein] dehydratase (n-C12:1), EC 4.2.1.61
   (R)-3-hydroxy-cis-dodec-5-enoyl-[acyl-carrier protein] <-> H2O + Trans-3-cis-5-dodecenoyl-[acyl-carrier protein]  (cytosol)

37. Enoyl-[acyl-carrier-protein] reductase (NADH) (n-C12:1), EC 1.3.1.9
   H+ + NADH + Trans-3-cis-5-dodecenoyl-[acyl-carrier protein] <-> Cis-dodec-5-enoyl-[acyl-carrier protein] (n-C12:1) + NAD+  (cytosol)

38. 3-oxoacyl-[acyl-carrier-protein] synthase (n-C14:1), EC 2.3.1.41
   Cis-dodec-5-enoyl-[acyl-carrier protein] (n-C12:1) + H+ + Malonyl-[acyl-carrier protein] <-> 3-oxo-cis-myristol-7-eoyl-[acyl-carrier protein] + Acyl carrier protein + CO2  (cytosol)

39. 3-oxoacyl-[acyl-carrier-protein] reductase (n-C14:1), EC 1.1.1.100
   3-oxo-cis-myristol-7-eoyl-[acyl-carrier protein] + H+ + NADPH <-> (R)-3-hydroxy-cis-myristol-7-eoyl-[acyl-carrier protein] + NADP+  (cytosol)

40. 3-hydroxyacyl-[acyl-carrier-protein] dehydratase (n-C14:1), EC 4.2.1.61
   (R)-3-hydroxy-cis-myristol-7-eoyl-[acyl-carrier protein] <-> H2O + Trans-3-cis-7-myristoleoyl-[acyl-carrier protein]  (cytosol)

41. Enoyl-[acyl-carrier-protein] reductase (NADH) (n-C14:1), EC 1.3.1.9
   H+ + NADH + Trans-3-cis-7-myristoleoyl-[acyl-carrier protein] <-> NAD+ + Cis-tetradec-7-enoyl-[acyl-carrier protein] (n-C14:1)  (cytosol)

42. 3-oxoacyl-[acyl-carrier-protein] synthase (n-C16:1), EC 2.3.1.41
   H+ + Malonyl-[acyl-carrier protein] + Cis-tetradec-7-enoyl-[acyl-carrier protein] (n-C14:1) <-> 3-oxo-cis-palm-9-eoyl-[acyl-carrier protein] + Acyl carrier protein + CO2  (cytosol)

43. 3-oxoacyl-[acyl-carrier-protein] reductase (n-C16:1), EC 1.1.1.100
   3-oxo-cis-palm-9-eoyl-[acyl-carrier protein] + H+ + NADPH <-> (R)-3-hydroxy-cis-palm-9-eoyl-[acyl-carrier protein] + NADP+  (cytosol)

44. 3-hydroxyacyl-[acyl-carrier-protein] dehydratase (n-C16:1), EC 4.2.1.61
   (R)-3-hydroxy-cis-palm-9-eoyl-[acyl-carrier protein] <-> H2O + Trans-3-cis-9-palmitoleoyl-[acyl-carrier protein]  (cytosol)

45. Enoyl-[acyl-carrier-protein] reductase (NADH) (n-C16:1), EC 1.3.1.9
   H+ + NADH + Trans-3-cis-9-palmitoleoyl-[acyl-carrier protein] <-> Cis-hexadec-9-enoyl-[acyl-carrier protein] (n-C16:1) + NAD+  (cytosol)

46. 3-oxoacyl-[acyl-carrier-protein] synthase (n-C18:1), EC 2.3.1.179
   H+ + Cis-hexadec-9-enoyl-[acyl-carrier protein] (n-C16:1) + Malonyl-[acyl-carrier protein] <-> 3-oxo-cis-vacc-11-enoyl-[acyl-carrier protein] + Acyl carrier protein + CO2  (cytosol)

47. 3-oxoacyl-[acyl-carrier-protein] reductase (n-C18:1), EC 1.1.1.100
   3-oxo-cis-vacc-11-enoyl-[acyl-carrier protein] + H+ + NADPH <-> (R)-3-hydroxy-cis-vacc-11-enoyl-[acyl-carrier protein] + NADP+  (cytosol)

48. 3-hydroxyacyl-[acyl-carrier-protein] dehydratase (n-C18:1), EC 4.2.1.61
   (R)-3-hydroxy-cis-vacc-11-enoyl-[acyl-carrier protein] <-> H2O + Trans-3-cis-11-vacceoyl-[acyl-carrier protein]  (cytosol)

49. Enoyl-[acyl-carrier-protein] reductase (NADH) (n-C18:1), EC 1.3.1.9
   H+ + NADH + Trans-3-cis-11-vacceoyl-[acyl-carrier protein] <-> NAD+ + Cis-octadec-11-enoyl-[acyl-carrier protein] (n-C18:1)  (cytosol)

50. Acyl-[acyl-carrier-protein] synthetase  (n-C18:1)
   Acyl carrier protein + ATP + Octadecenoate (n-C18:1) <-> AMP + Cis-octadec-11-enoyl-[acyl-carrier protein] (n-C18:1) + Diphosphate  (cytosol)

51. Enoyl-[acyl-carrier-protein] reductase (NADPH) (n-C18:1), EC 1.3.1.10
   H+ + NADPH + Trans-3-cis-11-vacceoyl-[acyl-carrier protein] <-> NADP+ + Cis-octadec-11-enoyl-[acyl-carrier protein] (n-C18:1)  (cytosol)

52. Acyl-[acyl-carrier-protein] synthetase (n-C14:0), EC 6.2.1.20
   Acyl carrier protein + ATP + Tetradecanoate (n-C14:0) <-> AMP + Myristoyl-ACP (n-C14:0ACP) + Diphosphate  (cytosol)

53. Enoyl-[acyl-carrier-protein] reductase (NADPH) (n-C14:0), EC 2.3.1.86
   H+ + NADPH + Trans-Tetradec-2-enoyl-[acyl-carrier protein] <-> Myristoyl-ACP (n-C14:0ACP) + NADP+  (cytosol)

54. Fatty-acyl-ACP hydrolase, EC 3.1.2.14
   H2O + Myristoyl-ACP (n-C14:0ACP) <-> Acyl carrier protein + H+ + Tetradecanoate (n-C14:0)  (cytosol)

55. Acyl-[acyl-carrier-protein] synthetase  (n-C14:1), EC 6.2.1.20
   Acyl carrier protein + ATP + Tetradecenoate (n-C14:1) <-> AMP + Diphosphate + Cis-tetradec-7-enoyl-[acyl-carrier protein] (n-C14:1)  (cytosol)

56. Enoyl-[acyl-carrier-protein] reductase (NADPH) (n-C14:1), EC 1.3.1.10
   H+ + NADPH + Trans-3-cis-7-myristoleoyl-[acyl-carrier protein] <-> NADP+ + Cis-tetradec-7-enoyl-[acyl-carrier protein] (n-C14:1)  (cytosol)

57. Fatty-acyl-ACP hydrolase, EC 3.1.2.14
   H2O + Cis-tetradec-7-enoyl-[acyl-carrier protein] (n-C14:1) <-> Acyl carrier protein + H+ + Tetradecenoate (n-C14:1)  (cytosol)

58. Acyl-[acyl-carrier-protein] synthetase  (n-C16:0), EC 6.2.1.20
   Acyl carrier protein + ATP + Hexadecanoate (n-C16:0) <-> AMP + Palmitoyl-ACP (n-C16:0ACP) + Diphosphate  (cytosol)

59. Enoyl-[acyl-carrier-protein] reductase (NADPH) (n-C16:0), EC 1.3.1.10
   H+ + NADPH + Trans-Hexadec-2-enoyl-[acyl-carrier protein] <-> NADP+ + Palmitoyl-ACP (n-C16:0ACP)  (cytosol)

60. Fatty-acyl-ACP hydrolase, EC 3.1.2.14
   H2O + Palmitoyl-ACP (n-C16:0ACP) <-> Acyl carrier protein + H+ + Hexadecanoate (n-C16:0)  (cytosol)

61. Acyl-[acyl-carrier-protein] synthetase  (n-C16:1)
   Acyl carrier protein + ATP + Hexadecenoate (n-C16:1) <-> AMP + Cis-hexadec-9-enoyl-[acyl-carrier protein] (n-C16:1) + Diphosphate  (cytosol)

62. Enoyl-[acyl-carrier-protein] reductase (NADPH) (n-C16:1), EC 1.3.1.10
   H+ + NADPH + Trans-3-cis-9-palmitoleoyl-[acyl-carrier protein] <-> Cis-hexadec-9-enoyl-[acyl-carrier protein] (n-C16:1) + NADP+  (cytosol)

63. Fatty-acyl-ACP hydrolase, EC 3.1.2.14
   H2O + Cis-hexadec-9-enoyl-[acyl-carrier protein] (n-C16:1) <-> Acyl carrier protein + H+ + Hexadecenoate (n-C16:1)  (cytosol)

64. Acyl-[acyl-carrier-protein] synthetase  (n-C12:0), EC 6.2.1.
   Acyl carrier protein + ATP + Dodecanoate (n-C12:0) <-> AMP + Dodecanoyl-ACP (n-C12:0ACP) + Diphosphate  (cytosol)

65. Enoyl-[acyl-carrier-protein] reductase (NADPH) (n-C12:0), EC 2.3.1.86
   H+ + NADPH + Trans-Dodec-2-enoyl-[acyl-carrier protein] <-> Dodecanoyl-ACP (n-C12:0ACP) + NADP+  (cytosol)

66. Fatty-acyl-ACP hydrolase, EC 3.1.2.21
   Dodecanoyl-ACP (n-C12:0ACP) + H2O <-> Acyl carrier protein + Dodecanoate (n-C12:0) + H+  (cytosol)

67. Acyl-[acyl-carrier-protein] synthetase  (n-C10:0), EC 6.2.1.20
   Acyl carrier protein + ATP + Decanoate (n-C10:0) <-> AMP + Decanoyl-ACP (n-C10:0ACP) + Diphosphate  (cytosol)

68. Enoyl-[acyl-carrier-protein] reductase (NADPH) (n-C10:0), EC 2.3.1.86
   H+ + NADPH + Trans-Dec-2-enoyl-[acyl-carrier protein] <-> Decanoyl-ACP (n-C10:0ACP) + NADP+  (cytosol)

69. Fatty-acyl-ACP hydrolase, EC 3.1.2.21
   Decanoyl-ACP (n-C10:0ACP) + H2O <-> Acyl carrier protein + Decanoate (n-C10:0) + H+  (cytosol)

70. Acyl-[acyl-carrier-protein] synthetase  (n-C8:0), EC 6.2.1.
   Acyl carrier protein + ATP + Octanoate (n-C8:0) <-> AMP + Octanoyl-ACP (n-C8:0ACP) + Diphosphate  (cytosol)

71. Enoyl-[acyl-carrier-protein] reductase (NADPH) (n-C8:0), EC 2.3.1.86
   H+ + NADPH + Trans-Oct-2-enoyl-[acyl-carrier protein] <-> NADP+ + Octanoyl-ACP (n-C8:0ACP)  (cytosol)

72. Fatty-acyl-ACP hydrolase, EC 3.1.2.21
   H2O + Octanoyl-ACP (n-C8:0ACP) <-> Acyl carrier protein + H+ + Octanoate (n-C8:0)  (cytosol)

73. Fatty-acid-CoA thioesterase (octanoate)
   H2O + Octanoyl-CoA (n-C8:0CoA) <-> CoA + H+ + Octanoate (n-C8:0)  (cytosol)

74. Fatty-acid-CoA thioesterase (decanoate), EC 3.1.2.2
   Decanoyl-CoA (n-C10:0CoA) + H2O <-> CoA + Decanoate (n-C10:0) + H+  (cytosol)

75. Fatty-acid-CoA thioesterase (dodecanoate), EC 3.1.2.2
   Dodecanoyl-CoA (n-C12:0CoA) + H2O <-> CoA + Dodecanoate (n-C12:0) + H+  (cytosol)

76. Fatty-acid-CoA thioesterase (hexadecenoate)
   H2O + Hexadecenoyl-CoA (n-C16:1CoA) <-> CoA + H+ + Hexadecenoate (n-C16:1)  (cytosol)

77. Lysophospholipase L (acyl-glycerophosphoglycerol)
   0.02 Acyl-glycerophosphoglycerol (E.coli) + H2O <-> Glycerophosphoglycerol + H+ + 0.36 Hexadecanoate (n-C16:0) + 0.07 Hexadecenoate (n-C16:1) + 0.5 Octadecenoate (n-C18:1) + 0.02 Tetradecanoate (n-C14:0) + 0.05 Tetradecenoate (n-C14:1)  (cytosol)

78. Lysophospholipase L (acyl transfer to phosphatidylglycerol)
   0.02 Acyl-glycerophosphoglycerol (E.coli) + 0.02 Phosphatidylglycerol (Ecoli) <-> 0.02 Acyl phosphatidylglycerol (E.coli) + Glycerophosphoglycerol  (cytosol)

79. Lysophospholipase L (acyl transfer to phosphatidylglycerol)
   0.02 Acyl-glycerophosphoethanolamine (E.coli) + 0.02 Phosphatidylglycerol (Ecoli) <-> 0.02 Acyl phosphatidylglycerol (E.coli) + Sn-Glycero-3-phosphoethanolamine  (cytosol)

80. Lysophospholipase L (acyl transfer to phosphatidylglycerol)
   0.02 Acyl-glycerophosphocholine + 0.02 Phosphatidylglycerol (Ecoli) <-> 0.02 Acyl phosphatidylglycerol (E.coli) + Sn-Glycero-3-phosphocholine  (cytosol)

81. Lysophospholipase L (acyl-glycerophosphocholine)
   0.02 Acyl-glycerophosphocholine + H2O <-> Sn-Glycero-3-phosphocholine + H+ + 0.36 Hexadecanoate (n-C16:0) + 0.07 Hexadecenoate (n-C16:1) + 0.5 Octadecenoate (n-C18:1) + 0.02 Tetradecanoate (n-C14:0) + 0.05 Tetradecenoate (n-C14:1)  (cytosol)

82. Fatty-acid-CoA thioesterase (hexadecanoate), EC 3.1.2.2, 3.1.2.22
   H2O + Palmitoyl-CoA (n-C16:0CoA) <-> CoA + H+ + Hexadecanoate (n-C16:0)  (cytosol)

83. Lysophospholipase L (acyl-glycerophosphoethanolamine)
   0.02 Acyl-glycerophosphoethanolamine (E.coli) + H2O <-> Sn-Glycero-3-phosphoethanolamine + H+ + 0.36 Hexadecanoate (n-C16:0) + 0.07 Hexadecenoate (n-C16:1) + 0.5 Octadecenoate (n-C18:1) + 0.02 Tetradecanoate (n-C14:0) + 0.05 Tetradecenoate (n-C14:1)  (cytosol)

84. Phospholipase A (phosphatidylglycerol)
   H2O + 0.02 Phosphatidylglycerol (Ecoli) <-> 0.02 Acyl-glycerophosphoglycerol (E.coli) + H+ + 0.36 Hexadecanoate (n-C16:0) + 0.07 Hexadecenoate (n-C16:1) + 0.5 Octadecenoate (n-C18:1) + 0.02 Tetradecanoate (n-C14:0) + 0.05 Tetradecenoate (n-C14:1)  (cytosol)

85. Phosphlipase A (phosphatidylethanolamine)
   H2O + 0.02 Phosphatidylethanolamine (ecoli) <-> 0.02 Acyl-glycerophosphoethanolamine (E.coli) + H+ + 0.36 Hexadecanoate (n-C16:0) + 0.07 Hexadecenoate (n-C16:1) + 0.5 Octadecenoate (n-C18:1) + 0.02 Tetradecanoate (n-C14:0) + 0.05 Tetradecenoate (n-C14:1)  (cytosol)

86. Phospholipase A (phosphatidylcholine)
   H2O + 0.02 Phosphatidylcholine (E.coli) <-> 0.02 Acyl-glycerophosphocholine + H+ + 0.36 Hexadecanoate (n-C16:0) + 0.07 Hexadecenoate (n-C16:1) + 0.5 Octadecenoate (n-C18:1) + 0.02 Tetradecanoate (n-C14:0) + 0.05 Tetradecenoate (n-C14:1)  (cytosol)

87. Fatty-acid-CoA thioesterase (octadecenoate)
   H2O + Octadecenoyl-CoA (n-C18:1CoA) <-> CoA + H+ + Octadecenoate (n-C18:1)  (cytosol)

88. Fatty-acid-CoA thioesterase (tetradecanoate), EC 3.1.2.2
   H2O + Tetradecanoyl-CoA (n-C14:0CoA) <-> CoA + H+ + Tetradecanoate (n-C14:0)  (cytosol)

89. Fatty-acid-CoA thioesterase (tetradecenoate)
   H2O + Tetradecenoyl-CoA (n-C14:1CoA) <-> CoA + H+ + Tetradecenoate (n-C14:1)  (cytosol)

90. Enoyl-[acyl-carrier-protein] reductase (NADPH) (n-C12:1), EC 1.3.1.10
   H+ + NADPH + Trans-3-cis-5-dodecenoyl-[acyl-carrier protein] <-> Cis-dodec-5-enoyl-[acyl-carrier protein] (n-C12:1) + NADP+  (cytosol)

91. Trans-2-decenoyl-ACP isomerase
   Trans-Dec-2-enoyl-[acyl-carrier protein] <-> Cis-dec-3-enoyl-[acyl-carrier protein] (n-C10:1)  (cytosol)

92. Enoyl-[acyl-carrier-protein] reductase (NADPH) (n-C6:0), EC 2.3.1.86
   H+ + NADPH + Trans-Hex-2-enoyl-[acyl-carrier protein] <-> Hexanoyl-ACP (n-C6:0ACP) + NADP+  (cytosol)

93. Enoyl-[acyl-carrier-protein] reductase (NADPH) (n-C4:0), EC 2.3.1.86
   But-2-enoyl-[acyl-carrier protein] + H+ + NADPH <-> Butyryl-ACP (n-C4:0ACP) + NADP+  (cytosol)

94. D-alanine-D-alanine ligase (reversible), EC 6.3.2.4
   2 D-Alanine + ATP <-> ADP + D-Alanyl-D-alanine + H+ + Phosphate  (cytosol)

95. UDP-N-acetylmuramoyl-L-alanyl-D-glutamyl-meso-2,6-diaminopimeloyl-D-alanyl-D-alanine synthetase, EC 6.3.2.10
   D-Alanyl-D-alanine + ATP + UDP-N-acetylmuramoyl-L-alanyl-D-gamma-glutamyl-meso-2,6-diaminopimelate <-> ADP + H+ + Phosphate + UDP-N-acetylmuramoyl-L-alanyl-D-glutamyl-meso-2,6-diaminopimeloyl-D-alanyl-D-alanine  (cytosol)

96. Phospho-N-acetylmuramoyl-pentapeptide-transferase (meso-2,6-diaminopimelate), EC 2.7.8.13
   Undecaprenyl phosphate + UDP-N-acetylmuramoyl-L-alanyl-D-glutamyl-meso-2,6-diaminopimeloyl-D-alanyl-D-alanine <-> Undecaprenyl-diphospho-N-acetylmuramoyl-L-alanyl-D-glutamyl-meso-2,6-diaminopimeloyl-D-alanyl-D-alanine + UMP  (cytosol)

97. UDP-N-acetylglucosamine-N-acetylmuramyl-(pentapeptide)pyrophosphoryl-undecaprenol N-acetylglucosamine transferase, EC 2.4.1.227
   UDP-N-acetyl-D-glucosamine + Undecaprenyl-diphospho-N-acetylmuramoyl-L-alanyl-D-glutamyl-meso-2,6-diaminopimeloyl-D-alanyl-D-alanine <-> H+ + Undecaprenyl-diphospho-N-acetylmuramoyl-(N-acetylglucosamine)-L-ala-D-glu-meso-2,6-diaminopimeloyl-D-ala-D-ala + UDP  (cytosol)

98. PBP substrate translocator
   Undecaprenyl-diphospho-N-acetylmuramoyl-(N-acetylglucosamine)-L-ala-D-glu-meso-2,6-diaminopimeloyl-D-ala-D-ala [cytosol] <-> Undecaprenyl-diphospho-N-acetylmuramoyl-(N-acetylglucosamine)-L-ala-D-glu-meso-2,6-diaminopimeloyl-D-ala-D-ala [extracellular space]

99. Murein polymerizing transglycosylase 2 (three linked units)
   Two linked disacharide pentapeptide murein units (uncrosslinked, middle of chain) + Undecaprenyl-diphospho-N-acetylmuramoyl-(N-acetylglucosamine)-L-ala-D-glu-meso-2,6-diaminopimeloyl-D-ala-D-ala <-> H+ + Three linked disacharide pentapeptide murein units (uncrosslinked, middle of chain) + Undecaprenyl diphosphate  (extracellular space)

100. Murein crosslinking transpeptidase 1A:(A2pm->D-ala) (periplasm)
   Three linked disacharide pentapeptide murein units (uncrosslinked, middle of chain) <-> 2 D-Alanine + Three disacharide linked murein units (pentapeptide crosslinked tetrapeptide (A2pm->D-ala) tetrapeptide corsslinked tetrapeptide (A2pm->D-ala)) (middle of chain)  (extracellular space)

101. Murein crosslinking transpeptidase 1A:(A2pm->D-ala) (periplasm)
   Two linked disacharide pentapeptide murein units (uncrosslinked, middle of chain) <-> D-Alanine + Two disacharide linked murein units, pentapeptide crosslinked tetrapeptide (A2pm->D-ala) (middle of chain)  (extracellular space)

102. Murein D,D-carboxypeptidase (murein5px4p) (periplasm), EC 3.4.16.4
   H2O + Two disacharide linked murein units, pentapeptide crosslinked tetrapeptide (A2pm->D-ala) (middle of chain) <-> D-Alanine + Two disacharide linked murein units, tetrapeptide corsslinked tetrapeptide (A2pm->D-ala) (middle of chain)  (extracellular space)

103. Murein D,D-carboxypeptidase (murein5px4px4p) (periplasm), EC 3.4.16.4
   H2O + Three disacharide linked murein units (pentapeptide crosslinked tetrapeptide (A2pm->D-ala) tetrapeptide corsslinked tetrapeptide (A2pm->D-ala)) (middle of chain) <-> D-Alanine + Three disacharide linked murein units (tetrapeptide crosslinked tetrapeptide (A2pm->D-ala) & tetrapeptide corsslinked tetrapeptide (A2pm->D-ala)) (middle of chain)  (extracellular space)

104. Murein D,D-carboxypeptidase (murein5p5p) (periplasm), EC 3.4.16.4
   H2O + Two linked disacharide pentapeptide murein units (uncrosslinked, middle of chain) <-> D-Alanine + Two linked disacharide pentapeptide and tetrapeptide murein units (uncrosslinked, middle of chain)  (extracellular space)

105. Murein D,D-carboxypeptidase (murein5p4p) (periplasm), EC 3.4.16.4
   H2O + Two linked disacharide pentapeptide and tetrapeptide murein units (uncrosslinked, middle of chain) <-> D-Alanine + Two linked disacharide tetrapeptide murein units (uncrosslinked, middle of chain)  (extracellular space)

106. Murein D,D-carboxypeptidase (murein5p3p) (periplasm), EC 3.4.16.4
   H2O + Two linked disacharide pentapeptide and tripeptide murein units (uncrosslinked, middle of chain) <-> D-Alanine + Two linked disacharide tetrapeptide and tripeptide murein units (uncrosslinked, middle of chain)  (extracellular space)

107. Murein polymerizing transglycosylase
   2 Undecaprenyl-diphospho-N-acetylmuramoyl-(N-acetylglucosamine)-L-ala-D-glu-meso-2,6-diaminopimeloyl-D-ala-D-ala <-> 2 H+ + Two linked disacharide pentapeptide murein units (uncrosslinked, middle of chain) + 2 Undecaprenyl diphosphate  (extracellular space)

108. Murein crosslinking transpeptidase 1B:(A2pm->A2pm) (periplasm)
   Two linked disacharide pentapeptide murein units (uncrosslinked, middle of chain) <-> D-Alanyl-D-alanine + Two disacharide linked murein units, pentapeptide corsslinked tripeptide (A2pm->A2pm) (middle of chain)  (extracellular space)

109. Undecaprenyl-diphosphatase (periplasm)
   H2O + Undecaprenyl diphosphate <-> H+ + Phosphate + Undecaprenyl phosphate  (extracellular space)

110. Undecaprenyl phosphate transport (external to cytoplasm)
   Undecaprenyl phosphate [extracellular space] <-> Undecaprenyl phosphate [cytosol]

111. UDP-N-acetylglucosamine:undecaprenylphosphate N-acetylglucosamine -1-phosphate transferase
   UDP-N-acetyl-D-glucosamine + Undecaprenyl phosphate <-> UMP + Undecaprenyl diphospho N-acetyl-glucosamine  (cytosol)

112. Undecaprenol-phosphate galactosephosphotransferase
   2 H+ + Undecaprenyl phosphate + UDPgalactose <-> Undecaprenyl diphosphate galactose + UMP  (cytosol)

113. Rhamnosyl transferase
   DTDP-L-rhamnose + Undecaprenyl diphosphate galactose <-> DTDP + H+ + Undecaprenyl diphosphate galactose-rhamnose  (cytosol)

114. DTDP-N-4-acetamido-4,6-dideoxy-D-galactose transferase, EC 2.4.1.325
   DTDP-4-acetamido-4,6-dideoxy-D-galactose + Undecaprenyl-diphospho-N-acetylglucosamine-N-acetylmannosaminuronate <-> DTDP + H+ + Undecaprenyl-diphospho N-acetylglucosamine-N-acetylmannosaminuronate-N-acetamido-4,6-dideoxy-D-galactose  (cytosol)

115. ECA polymerization (Ecoli)
   Undecaprenyl-diphospho N-acetylglucosamine-N-acetylmannosaminuronate-N-acetamido-4,6-dideoxy-D-galactose <-> Enterobacterial common antigen polysaccharide (Ecoli) + H+ + Undecaprenyl diphosphate  (cytosol)

116. Undecaprenyl-diphosphatase
   H2O + Undecaprenyl diphosphate <-> H+ + Phosphate + Undecaprenyl phosphate  (cytosol)

117. Undecaprenyl-phosphate glucose phosphotransferase
   Undecaprenyl phosphate + UDPglucose <-> Undecaprenol-diphosphate-glucose + UMP  (cytosol)

118. Undecaprenyl phosphate 4-amino-4-deoxy L-arabinose synthase
   Undecaprenyl phosphate + Uridine 5''-diphospho-{beta}-4-deoxy-4-amino-L-arabinose <-> Undecaprenyl phosphate-4-amino-4-deoxy-L-arabinose + UDP  (cytosol)

119. Mannosyl transferase
   GDP-D-mannose + Undecaprenyl diphosphate galactose-rhamnose <-> GDP + H+ + Undecaprenyl diphosphate galactose-rhamnose-mannose  (cytosol)

120. Abequosyl transferase
   CDP-abequose + Undecaprenyl diphosphate galactose-rhamnose-mannose <-> CDP + H+ + Undecaprenyl diphosphate galactose-rhamnose-mannose-abequose  (cytosol)

121. Lipopolysaccharide synthesis (Ecoli)
   3 ADP-L-glycero-D-manno-heptose + 2 CDPethanolamine + 3 CMP-3-deoxy-D-manno-octulosonate + KDO(2)-lipid (A) + 2 UDPglucose <-> 3 ADP + 2 CDP + 3 CMP + 10 H+ + Lipopolysaccharide (Ecoli) + 2 UDP  (cytosol)

122. O-antigen Acetyl-Transferase
   Acetyl-CoA + Undecaprenyl diphosphate galactose-rhamnose-mannose-abequose <-> CoA + Undecaprenyl diphosphate galactose-rhamnose-mannose-abequose-acetyl  (cytosol)

123. Mannosyl transferase min
   GDP-D-mannose + Undecaprenyl diphosphate galactose-rhamnose <-> GDP + H+ + Undecaprenyl diphosphate galactose-rhamnose-mannose min  (cytosol)

124. UDP-N-acetyl-D-mannosaminuronic acid transferase, EC 2.4.1.180
   UDP-N-acetyl-D-mannosaminouronate + Undecaprenyl diphospho N-acetyl-glucosamine <-> H+ + UDP + Undecaprenyl-diphospho-N-acetylglucosamine-N-acetylmannosaminuronate  (cytosol)

125. Ethanolamine ammonia-lyase, EC 4.3.1.7
   Ethanolamine <-> Acetaldehyde + Ammonium  (cytosol)

126. Fatty-acid-CoA ligase (decanoate transport via vectoral Co-A coupling)
   ATP [cytosol] + CoA [cytosol] + Decanoate (n-C10:0) [periplasm] + H+ [periplasm] <-> AMP [cytosol] + Decanoyl-CoA (n-C10:0CoA) [cytosol] + H+ [cytosol] + Diphosphate [cytosol]

127. Fatty-acid-CoA ligase (dodecanoate transport via vectoral Co-A coupling)
   ATP [cytosol] + CoA [cytosol] + Dodecanoate (n-C12:0) [periplasm] + H+ [periplasm] <-> AMP [cytosol] + Dodecanoyl-CoA (n-C12:0CoA) [cytosol] + H+ [cytosol] + Diphosphate [cytosol]

128. Fatty-acid-CoA ligase (tetradecanoate transport via vectoral Co-A coupling)
   ATP [cytosol] + CoA [cytosol] + H+ [periplasm] + Tetradecanoate (n-C14:0) [periplasm] <-> AMP [cytosol] + H+ [cytosol] + Diphosphate [cytosol] + Tetradecanoyl-CoA (n-C14:0CoA) [cytosol]

129. Fatty-acid-CoA ligase (tetradecenoate transport via vectoral Co-A coupling)
   ATP [cytosol] + CoA [cytosol] + H+ [periplasm] + Tetradecenoate (n-C14:1) [periplasm] <-> AMP [cytosol] + H+ [cytosol] + Diphosphate [cytosol] + Tetradecenoyl-CoA (n-C14:1CoA) [cytosol]

130. Fatty-acid-CoA ligase (hexadecanoate transport via vectoral Co-A coupling)
   ATP [cytosol] + CoA [cytosol] + H+ [periplasm] + Hexadecanoate (n-C16:0) [periplasm] <-> AMP [cytosol] + H+ [cytosol] + Palmitoyl-CoA (n-C16:0CoA) [cytosol] + Diphosphate [cytosol]

131. Fatty-acid-CoA ligase (hexadecenoate transport via vectoral Co-A coupling)
   ATP [cytosol] + CoA [cytosol] + H+ [periplasm] + Hexadecenoate (n-C16:1) [periplasm] <-> AMP [cytosol] + H+ [cytosol] + Hexadecenoyl-CoA (n-C16:1CoA) [cytosol] + Diphosphate [cytosol]

132. Fatty-acid-CoA ligase (octadecanoate transport via vectoral Co-A coupling)
   ATP [cytosol] + CoA [cytosol] + H+ [periplasm] + Octadecanoate (n-C18:0) [periplasm] <-> AMP [cytosol] + H+ [cytosol] + Diphosphate [cytosol] + Stearoyl-CoA (n-C18:0CoA) [cytosol]

133. Fatty-acid-CoA thioesterase (octadecanoate), EC 3.1.2.2
   H2O + Stearoyl-CoA (n-C18:0CoA) <-> CoA + H+ + Octadecanoate (n-C18:0)  (cytosol)

134. Fatty-acid-CoA ligase (octadecenoate transport via vectoral Co-A coupling)
   ATP [cytosol] + CoA [cytosol] + H+ [periplasm] + Octadecenoate (n-C18:1) [periplasm] <-> AMP [cytosol] + H+ [cytosol] + Octadecenoyl-CoA (n-C18:1CoA) [cytosol] + Diphosphate [cytosol]

135. Fatty-acid-CoA ligase (hexanoate transport via vectoral Co-A coupling)
   ATP [cytosol] + CoA [cytosol] + H+ [periplasm] + Hexanoate (n-C6:0) [periplasm] <-> AMP [cytosol] + H+ [cytosol] + Hexanoyl-CoA (n-C6:0CoA) [cytosol] + Diphosphate [cytosol]

136. Fatty-acid-CoA thioesterase (hexanoate)
   H2O + Hexanoyl-CoA (n-C6:0CoA) <-> CoA + H+ + Hexanoate (n-C6:0)  (cytosol)

137. Fatty-acid-CoA ligase (octanoate transport via vectoral Co-A coupling)
   ATP [cytosol] + CoA [cytosol] + H+ [periplasm] + Octanoate (n-C8:0) [periplasm] <-> AMP [cytosol] + H+ [cytosol] + Octanoyl-CoA (n-C8:0CoA) [cytosol] + Diphosphate [cytosol]

138. Glucosamine-1-phosphate N-acetyltransferase, EC 2.3.1.157, 2.3.1.4
   Acetyl-CoA + D-Glucosamine 1-phosphate <-> N-Acetyl-D-glucosamine 1-phosphate + CoA + H+  (cytosol)

139. UDP-N-acetylglucosamine diphosphorylase, EC 2.7.7.23
   N-Acetyl-D-glucosamine 1-phosphate + H+ + UTP <-> Diphosphate + UDP-N-acetyl-D-glucosamine  (cytosol)

140. Poly-?-1,6-N-acetyl-D-glucosamine synthase
   Poly-?-1,6-N-acetyl-D-glucosamine + UDP <-> UDP-N-acetyl-D-glucosamine  (cytosol)

141. UDP-N-acetylglucosamine 2-epimerase, EC 5.1.3.14
   UDP-N-acetyl-D-glucosamine <-> UDP-N-acetyl-D-mannosamine  (cytosol)

142. UDP-N-acetyl-D-mannosamine oxidoreductase, EC 1.1.1.336
   H2O + 2 NAD+ + UDP-N-acetyl-D-mannosamine <-> 3 H+ + 2 NADH + UDP-N-acetyl-D-mannosaminouronate  (cytosol)

143. UDP-N-acetylglucosamine 1-carboxyvinyltransferase, EC 2.5.1.7
   Phosphoenolpyruvate + UDP-N-acetyl-D-glucosamine <-> Phosphate + UDP-N-acetyl-3-O-(1-carboxyvinyl)-D-glucosamine  (cytosol)

144. UDP-N-acetylenolpyruvoylglucosamine reductase, EC 1.3.1.98
   H+ + NADPH + UDP-N-acetyl-3-O-(1-carboxyvinyl)-D-glucosamine <-> NADP+ + UDP-N-acetylmuramate  (cytosol)

145. UDP-N-acetylmuramoyl-L-alanine synthetase, EC 6.3.2.8
   L-Alanine + ATP + UDP-N-acetylmuramate <-> ADP + H+ + Phosphate + UDP-N-acetylmuramoyl-L-alanine  (cytosol)

146. UDP-N-acetylmuramoyl-L-alanyl-D-glutamate synthetase, EC 6.3.2.9
   ATP + D-Glutamate + UDP-N-acetylmuramoyl-L-alanine <-> ADP + H+ + Phosphate + UDP-N-acetylmuramoyl-L-alanyl-D-glutamate  (cytosol)

147. UDP-N-acetylmuramoyl-L-alanyl-D-glutamyl-meso-2,6-diaminopimelate synthetase, EC 6.3.2.13
   Meso-2,6-Diaminoheptanedioate + ATP + UDP-N-acetylmuramoyl-L-alanyl-D-glutamate <-> ADP + H+ + Phosphate + UDP-N-acetylmuramoyl-L-alanyl-D-gamma-glutamyl-meso-2,6-diaminopimelate  (cytosol)

148. Alpha-D-glucose cytidylyltransferase, EC 2.7.7.33
   CTP + D-Glucose 1-phosphate + H+ <-> CDP-glucose + Diphosphate  (cytosol)

149. CDP glucose 4 6 dehydratase, EC 4.2.1.45
   CDP-glucose <-> CDP-4-dehydro-6-deoxy-D-glucose + H2O  (cytosol)

150. CDP 4 dehydro 6 deoxyglucose reductase
   CDP-4-dehydro-6-deoxy-D-glucose + H+ + NADH <-> CDP-4-dehydro-3-6-dideoxy-D-glucose + H2O + NAD+  (cytosol)

151. CDP abequose synthase
   CDP-4-dehydro-3-6-dideoxy-D-glucose + H+ + NADH <-> CDP-abequose + NAD+  (cytosol)

152. Glucose 1 phosphate thymidylyltransferase
   DTTP + D-Glucose 1-phosphate + H+ <-> DTDPglucose + Diphosphate  (cytosol)

153. DTDPglucose 4 6 dehydratase
   DTDPglucose <-> DTDP-4-dehydro-6-deoxy-D-glucose + H2O  (cytosol)

154. DTDP-4-amino-4,6-dideoxy-D-glucose transaminase, EC 2.6.1.59
   DTDP-4-dehydro-6-deoxy-D-glucose + L-Glutamate <-> 2-Oxoglutarate + DTDP-4-amino-4,6-dideoxy-D-galactose  (cytosol)

155. DTDP-4-amino-4,6-dideoxy-D-glucose acetyltransferase, EC 2.3.1.210
   Acetyl-CoA + DTDP-4-amino-4,6-dideoxy-D-galactose <-> CoA + DTDP-4-acetamido-4,6-dideoxy-D-galactose + H+  (cytosol)

156. DTDP-4-dehydrorhamnose 3,5-epimerase, EC 5.1.3.13
   DTDP-4-dehydro-6-deoxy-D-glucose <-> DTDP-4-dehydro-6-deoxy-L-mannose  (cytosol)

157. DTDP-4-dehydrorhamnose reductase, EC 1.1.1.133
   DTDP-4-dehydro-6-deoxy-L-mannose + H+ + NADPH <-> DTDP-L-rhamnose + NADP+  (cytosol)

158. DTDPglucose 4,6-dehydratase, EC 4.2.1.46
   DTDPglucose <-> DTDP-4-dehydro-6-deoxy-D-glucose + H2O  (cytosol)

159. Glucose-1-phosphate thymidylyltransferase, EC 2.7.7.24
   DTTP + D-Glucose 1-phosphate + H+ <-> DTDPglucose + Diphosphate  (cytosol)

160. UTP-glucose-1-phosphate uridylyltransferase (irreversible), EC 2.7.7.64, 2.7.7.9
   D-Glucose 1-phosphate + H+ + UTP <-> Diphosphate + UDPglucose  (cytosol)

161. UDPglucose 6-dehydrogenase, EC 1.1.1.22
   H2O + 2 NAD+ + UDPglucose <-> 3 H+ + 2 NADH + UDP-D-glucuronate  (cytosol)

162. Glutamine-fructose-6-phosphate transaminase, EC 2.6.1.16
   D-Fructose 6-phosphate + L-Glutamine <-> D-Glucosamine 6-phosphate + L-Glutamate  (cytosol)

163. Phosphoglucosamine mutase, EC 5.4.2.10
   D-Glucosamine 1-phosphate <-> D-Glucosamine 6-phosphate  (cytosol)

164. Glutamate racemase, EC 5.1.1.3
   D-Glutamate <-> L-Glutamate  (cytosol)

165. 5-keto-4-deoxyuronate isomerase
   4-Deoxy-L-threo-5-hexosulose uronate <-> 2,5-Diketo-3-deoxy-D-gluconate  (cytosol)

166. Myo-inositol 1-phosphatase, EC 3.1.3.25
   H2O + 1D-myo-Inositol 1-phosphate <-> Myo-Inositol + Phosphate  (cytosol)

167. O-antigen 4 polymerase with long chain
   25 Undecaprenyl diphosphate galactose-rhamnose-mannose-abequose <-> OA ST + 24 H+ + 24 Undecaprenyl diphosphate  (periplasm)

168. O-antigen 4 polymerase with very long chain
   100 Undecaprenyl diphosphate galactose-rhamnose-mannose-abequose <-> OA ST + 99 H+ + 99 Undecaprenyl diphosphate  (periplasm)

169. O-antigen 5 polymerase with long chain
   25 Undecaprenyl diphosphate galactose-rhamnose-mannose-abequose-acetyl <-> OA ST + 24 H+ + 24 Undecaprenyl diphosphate  (periplasm)

170. O-antigen 5 polymerase with very long chain
   100 Undecaprenyl diphosphate galactose-rhamnose-mannose-abequose-acetyl <-> OA ST + 99 H+ + 99 Undecaprenyl diphosphate  (periplasm)

171. O-antigen ligase
   OA ST [periplasm] + Core oligosaccharide lipid A [periplasm] <-> Membrane LPS mixture [extracellular space] + H+ [periplasm] + Undecaprenyl diphosphate [periplasm]

172. O-antigen 4 polymerase with long chain min
   25 Undecaprenyl diphosphate galactose-rhamnose-mannose min <-> OA STmin + 24 H+ + 24 Undecaprenyl diphosphate  (periplasm)

173. O-antigen 4 polymerase with very long chain min
   100 Undecaprenyl diphosphate galactose-rhamnose-mannose min <-> OA STmin + 99 H+ + 99 Undecaprenyl diphosphate  (periplasm)

174. O-antigen ligase min
   OA STmin [periplasm] + Core-oligosaccharide-lipid-A min [periplasm] <-> Membrane LPS mixture min [extracellular space] + H+ [periplasm] + Undecaprenyl diphosphate [periplasm]

175. Undecaprenyl-diphosphatase (periplasm)
   H2O + Undecaprenyl diphosphate <-> H+ + Phosphate + Undecaprenyl phosphate  (periplasm)

176. Phosphatidate phosphatase
   H2O + 0.02 Phosphatidate (Saureus) <-> 0.02 1,2-Daicylglycerol (Saureus) + Phosphate  (cytosol)

177. Ethanolamine phosphotransferase, EC 2.7.8.1
   CMP + H+ + 0.02 Phosphatidylethanolamine (ecoli) <-> 0.02 1,2-Diacylglycerol (E.coli) + CDPethanolamine  (cytosol)

178. Diacylglycerol kinase
   0.02 1,2-Diacylglycerol (E.coli) + ATP <-> ADP + H+ + 0.02 Phosphatidate (E.coli)  (cytosol)

179. Phosphatidate phosphatase
   H2O + 0.02 Phosphatidate (E.coli) <-> 0.02 1,2-Diacylglycerol (E.coli) + Phosphate  (cytosol)

180. Poly glutamate synthesis Reaction
   ATP + D-Glutamate <-> ADP + Phosphate + Poly-gamma-D-glutamate  (cytosol)

181. UDPgalactopyranose mutase, EC 5.4.99.9
   UDPgalactose <-> UDP-D-galacto-1,4-furanose  (cytosol)

182. ?-D-xyloside xylohydrolase
   H2O + Isoprimeverose <-> D-Glucose + D-Xylose  (cytosol)

183. Peptido ST formation reaction
   Two linked disacharide pentapeptide murein units (uncrosslinked, middle of chain) <-> 2 Membrane murein mixture  (periplasm)

184. GDP-4-dehydro-6-deoxy-D-mannose epimerase, EC 5
   GDP-4-dehydro-6-deoxy-D-mannose <-> GDP-4-oxo-L-fucose  (cytosol)

185. GDP-4-oxo-L-fucose reductase, EC 1.1.1.271
   GDP-4-oxo-L-fucose + H+ + NADPH <-> GDP-L-fucose + NADP+  (cytosol)

186. GDP-mannose mannosyl hydrolase
   GDP-D-mannose + H2O <-> GDP + H+ + D-Mannose  (cytosol)

187. GDP-mannose phyrophosphatase, EC 3.6.1.-, 3.6.1.21
   GDP-D-mannose + H2O <-> GMP + 2 H+ + D-Mannose 1-phosphate  (cytosol)

188. Mannose-1-phosphate guanylyltransferase (GDP), EC 2.7.7.22
   GDP + H+ + D-Mannose 1-phosphate <-> GDP-D-mannose + Phosphate  (cytosol)

189. GDP-D-mannose dehydratase, EC 4.2.1.47
   GDP-D-mannose <-> GDP-4-dehydro-6-deoxy-D-mannose + H2O  (cytosol)

Subsystem: Cell Envelope Biosynthesis